KBase model GCF_000046705.1: Reactions with no subsystem (part 2 of 2)
Organism: Bartonella henselae str. Houston-1
182 reactions and 142 genes.

85. 13-methyl-3-hydroxy-tetra-decanoyl-ACP hydro-lyase (rxn05402_c0), EC 4.2.1.0
   13-methyl-3-hydroxy-tetra-decanoyl-ACP => H2O + 13-methyl-trans-tetra-dec-2-enoyl-ACP  (cytosol)

86. 13-methyl-trans-tetra-dec-2-enoyl-ACP:NAD+ oxidoreductase (A-specific) (rxn05443_c0), EC 1.3.1.0
   NADH + H+ + 13-methyl-trans-tetra-dec-2-enoyl-ACP => NAD + 13-methyl-tetra-decanoyl-ACP  (cytosol)
   Genes: BH_RS00615 and BH_RS02115

87. 13-methyl-tetra-decanoyl-ACP:malonyl-[acyl-carrier-protein] C-acyltransferase (decarboxylating) (rxn05404_c0), EC 2.3.1.0
   Malonyl-acyl-carrierprotein- + 13-methyl-tetra-decanoyl-ACP => CO2 + ACP + 15-methyl-3-oxo-hexa-decanoyl-ACP  (cytosol)
   Genes: BH_RS02650 and BH_RS03750 and BH_RS03655

88. 15-methyl-3-oxo-hexa-decanoyl-ACP:NADP+ oxidoreductase (rxn05405_c0), EC 1.1.1.0
   NADPH + H+ + 15-methyl-3-oxo-hexa-decanoyl-ACP <=> NADP + 15-methyl-3-hydroxy-hexa-decanoyl-ACP  (cytosol)
   Genes: BH_RS02640

89. 15-methyl-3-hydroxy-hexa-decanoyl-ACP hydro-lyase (rxn05406_c0), EC 4.2.1.0
   15-methyl-3-hydroxy-hexa-decanoyl-ACP => H2O + 15-methyl-trans-hexa-dec-2-enoyl-ACP  (cytosol)

90. 15-methyl-trans-hexa-dec-2-enoyl-ACP:NAD+ oxidoreductase (A-specific) (rxn05444_c0), EC 1.3.1.0
   NADH + H+ + 15-methyl-trans-hexa-dec-2-enoyl-ACP => NAD + 15-methyl-hexa-decanoyl-ACP  (cytosol)
   Genes: BH_RS00615 and BH_RS02115

91. 4-methyl-3-oxo-pentanoyl-ACP:NADP+ oxidoreductase (rxn05410_c0), EC 1.1.1.0
   NADPH + H+ + 4-methyl-3-oxo-pentanoyl-ACP <=> NADP + 4-methyl-3-hydroxy-pentanoyl-ACP  (cytosol)
   Genes: BH_RS02640

92. 4-methyl-3-oxo-hexanoyl-ACP:NADP+ oxidoreductase (rxn05360_c0), EC 1.1.1.0
   NADPH + H+ + 4-methyl-3-oxo-hexanoyl-ACP <=> NADP + 4-methyl-3-hydroxy-hexanoyl-ACP  (cytosol)
   Genes: BH_RS02640

93. 4-methyl-3-hydroxy-hexanoyl-ACP hydro-lyase (rxn05361_c0), EC 4.2.1.0
   4-methyl-3-hydroxy-hexanoyl-ACP => H2O + 4-methyl-trans-hex-2-enoyl-ACP  (cytosol)

94. 4-methyl-trans-hex-2-enoyl-ACP:NAD+ oxidoreductase (A-specific) (rxn05433_c0), EC 1.3.1.0
   NADH + H+ + 4-methyl-trans-hex-2-enoyl-ACP => NAD + 4-methyl-hexanoyl-ACP  (cytosol)
   Genes: BH_RS00615 and BH_RS02115

95. 4-methyl-hexanoyl-ACP:malonyl-[acyl-carrier-protein] C-acyltransferase (decarboxylating) (rxn05363_c0), EC 2.3.1.0
   Malonyl-acyl-carrierprotein- + 4-methyl-hexanoyl-ACP => CO2 + ACP + 6-methyl-3-oxo-octanoyl-ACP  (cytosol)
   Genes: BH_RS02650 and BH_RS03750 and BH_RS03655

96. 6-methyl-3-oxo-octanoyl-ACP:NADP+ oxidoreductase (rxn05364_c0), EC 1.1.1.0
   NADPH + H+ + 6-methyl-3-oxo-octanoyl-ACP <=> NADP + 6-methyl-3-hydroxy-octanoyl-ACP  (cytosol)
   Genes: BH_RS02640

97. 6-methyl-3-hydroxy-octanoyl-ACP hydro-lyase (rxn05365_c0), EC 4.2.1.0
   6-methyl-3-hydroxy-octanoyl-ACP => H2O + 6-methyl-trans-oct-2-enoyl-ACP  (cytosol)

98. 6-methyl-trans-oct-2-enoyl-ACP:NAD+ oxidoreductase (A-specific) (rxn05434_c0), EC 1.3.1.0
   NADH + H+ + 6-methyl-trans-oct-2-enoyl-ACP => NAD + 6-methyl-octanoyl-ACP  (cytosol)
   Genes: BH_RS00615 and BH_RS02115

99. 6-methyl-octanoyl-ACP:malonyl-[acyl-carrier-protein] C-acyltransferase (decarboxylating) (rxn05367_c0), EC 2.3.1.0
   Malonyl-acyl-carrierprotein- + 6-methyl-octanoyl-ACP => CO2 + ACP + 8-methyl-3-oxo-decanoyl-ACP  (cytosol)
   Genes: BH_RS02650 and BH_RS03750 and BH_RS03655

100. 8-methyl-3-oxo-decanoyl-ACP:NADP+ oxidoreductase (rxn05368_c0), EC 1.1.1.0
   NADPH + H+ + 8-methyl-3-oxo-decanoyl-ACP <=> NADP + 8-methyl-3-hydroxy-decanoyl-ACP  (cytosol)
   Genes: BH_RS02640

101. 8-methyl-3-hydroxy-decanoyl-ACP hydro-lyase (rxn05369_c0), EC 4.2.1.0
   8-methyl-3-hydroxy-decanoyl-ACP => H2O + 8-methyl-trans-dec-2-enoyl-ACP  (cytosol)

102. 8-methyl-trans-dec-2-enoyl-ACP:NAD+ oxidoreductase (A-specific) (rxn05435_c0), EC 1.3.1.0
   NADH + H+ + 8-methyl-trans-dec-2-enoyl-ACP => NAD + 8-methyl-decanoyl-ACP  (cytosol)
   Genes: BH_RS00615 and BH_RS02115

103. 8-methyl-decanoyl-ACP:malonyl-[acyl-carrier-protein] C-acyltransferase (decarboxylating) (rxn05371_c0), EC 2.3.1.0
   Malonyl-acyl-carrierprotein- + 8-methyl-decanoyl-ACP => CO2 + ACP + 10-methyl-3-oxo-dodecanoyl-ACP  (cytosol)
   Genes: BH_RS02650 and BH_RS03750 and BH_RS03655

104. 10-methyl-3-oxo-dodecanoyl-ACP:NADP+ oxidoreductase (rxn05372_c0), EC 1.1.1.0
   NADPH + H+ + 10-methyl-3-oxo-dodecanoyl-ACP <=> NADP + 10-methyl-3-hydroxy-dodecanoyl-ACP  (cytosol)
   Genes: BH_RS02640

105. 10-methyl-3-hydroxy-dodecanoyl-ACP hydro-lyase (rxn05373_c0), EC 4.2.1.0
   10-methyl-3-hydroxy-dodecanoyl-ACP => H2O + 10-methyl-trans-dodec-2-enoyl-ACP  (cytosol)

106. 10-methyl-trans-dodec-2-enoyl-ACP:NAD+ oxidoreductase (A-specific) (rxn05436_c0), EC 1.3.1.0
   NADH + H+ + 10-methyl-trans-dodec-2-enoyl-ACP => NAD + 10-methyl-dodecanoyl-ACP  (cytosol)
   Genes: BH_RS00615 and BH_RS02115

107. 10-methyl-dodecanoyl-ACP:malonyl-[acyl-carrier-protein] C-acyltransferase (decarboxylating) (rxn05375_c0), EC 2.3.1.0
   Malonyl-acyl-carrierprotein- + 10-methyl-dodecanoyl-ACP => CO2 + ACP + 12-methyl-3-oxo-tetra-decanoyl-ACP  (cytosol)
   Genes: BH_RS02650 and BH_RS03750 and BH_RS03655

108. 12-methyl-3-oxo-tetra-decanoyl-ACP:NADP+ oxidoreductase (rxn05376_c0), EC 1.1.1.0
   NADPH + H+ + 12-methyl-3-oxo-tetra-decanoyl-ACP <=> NADP + 12-methyl-3-hydroxy-tetra-decanoyl-ACP  (cytosol)
   Genes: BH_RS02640

109. 12-methyl-3-hydroxy-tetra-decanoyl-ACP hydro-lyase (rxn05377_c0), EC 4.2.1.0
   12-methyl-3-hydroxy-tetra-decanoyl-ACP => H2O + 12-methyl-trans-tetra-dec-2-enoyl-ACP  (cytosol)

110. 12-methyl-trans-tetra-dec-2-enoyl-ACP:NAD+ oxidoreductase (A-specific) (rxn05437_c0), EC 1.3.1.0
   NADH + H+ + 12-methyl-trans-tetra-dec-2-enoyl-ACP => NAD + 12-methyl-tetra-decanoyl-ACP  (cytosol)
   Genes: BH_RS00615 and BH_RS02115

111. 12-methyl-tetra-decanoyl-ACP:malonyl-[acyl-carrier-protein] C-acyltransferase (decarboxylating) (rxn05379_c0), EC 2.3.1.0
   Malonyl-acyl-carrierprotein- + 12-methyl-tetra-decanoyl-ACP => CO2 + ACP + 14-methyl-3-oxo-hexa-decanoyl-ACP  (cytosol)
   Genes: BH_RS02650 and BH_RS03750 and BH_RS03655

112. 14-methyl-3-oxo-hexa-decanoyl-ACP:NADP+ oxidoreductase (rxn05380_c0), EC 1.1.1.0
   NADPH + H+ + 14-methyl-3-oxo-hexa-decanoyl-ACP <=> NADP + 14-methyl-3-hydroxy-hexa-decanoyl-ACP  (cytosol)
   Genes: BH_RS02640

113. 14-methyl-3-hydroxy-hexa-decanoyl-ACP hydro-lyase (rxn05381_c0), EC 4.2.1.0
   14-methyl-3-hydroxy-hexa-decanoyl-ACP => H2O + 14-methyl-trans-hexa-dec-2-enoyl-ACP  (cytosol)

114. 14-methyl-trans-hexa-dec-2-enoyl-ACP:NAD+ oxidoreductase (A-specific) (rxn05438_c0), EC 1.3.1.0
   NADH + H+ + 14-methyl-trans-hexa-dec-2-enoyl-ACP => NAD + 14-methyl-hexa-decanoyl-ACP  (cytosol)
   Genes: BH_RS00615 and BH_RS02115

115. DNA replication (rxn13783_c0)
   => DNA replication  (cytosol)
   Genes: BH_RS04925 and BH_RS04610 and BH_RS07725 and BH_RS03980 and BH_RS00570 and BH_RS03485 and BH_RS05590 and BH_RS04605 and BH_RS05375 and BH_RS03845 and BH_RS00205 and BH_RS04760 and BH_RS00575 and BH_RS04145 and BH_RS01145 and BH_RS04930 and BH_RS05410 and BH_RS07720 and BH_RS04795 and BH_RS01730 and BH_RS08170

116. aminopeptidase (rxn12637_c0), EC 3.4.13.18
   H2O + gly-asp-L <=> Glycine + L-Aspartate  (cytosol)
   Genes: BH_RS04085 or BH_RS02375 or BH_RS01005

117. Gly-Phe aminopeptidase (rxn12846_c0), EC 3.4.11.2
   H2O + Gly-Phe <=> Glycine + L-Phenylalanine  (cytosol)
   Genes: BH_RS04085 or BH_RS02375 or BH_RS01005

118. aminopeptidase (rxn12641_c0), EC 3.4.13.18
   H2O + L-alanylglycine <=> Glycine + L-Alanine  (cytosol)
   Genes: BH_RS04085 or BH_RS02375 or BH_RS01005

119. Gly-Try aminopeptidase (rxn12847_c0), EC 3.4.11.2
   H2O + Gly-Tyr <=> Glycine + L-Tyrosine  (cytosol)
   Genes: BH_RS04085 or BH_RS02375 or BH_RS01005

120. aminopeptidase (rxn12646_c0), EC 3.4.13.18
   H2O + Gly-Gln <=> Glycine + L-Glutamine  (cytosol)
   Genes: BH_RS04085 or BH_RS02375 or BH_RS01005

121. Gly-Cys aminopeptidase (rxn12844_c0), EC 3.4.11.2
   H2O + Gly-Cys <=> Glycine + L-Cysteine  (cytosol)
   Genes: BH_RS04085 or BH_RS02375 or BH_RS01005

122. methionyl aminopeptidase (rxn12634_c0)
   H2O + gly-glu-L <=> L-Glutamate + Glycine  (cytosol)
   Genes: BH_RS04085 or BH_RS02375 or BH_RS01005

123. 10-Formyltetrahydrofolate:L-glutamate ligase (ADP-forming) (rxn01210_c0), EC 6.3.2.12, 6.3.2.17
   ATP + L-Glutamate + 10-Formyltetrahydrofolate => ADP + Phosphate + H+ + 10-Formyl-THF-L-glutamate  (cytosol)
   Genes: BH_RS00175

124. methionyl aminopeptidase (rxn12640_c0)
   H2O + ala-L-glu-L <=> L-Glutamate + L-Alanine  (cytosol)
   Genes: BH_RS04085 or BH_RS02375 or BH_RS01005

125. 4-Hydroxy-L-glutamate:2-oxoglutarate aminotransferase (rxn02339_c0), EC 2.6.1.23
   2-Oxoglutarate + 4-Hydroxy-L-glutamate <=> L-Glutamate + 4-Hydroxy-2-oxoglutarate  (cytosol)
   Genes: BH_RS05640

126. methionyl aminopeptidase (rxn12644_c0)
   H2O + ala-L-Thr-L <=> L-Alanine + L-Threonine  (cytosol)
   Genes: BH_RS04085 or BH_RS02375 or BH_RS01005

127. aminopeptidase (rxn12639_c0), EC 3.4.13.18
   H2O + Ala-Gln <=> L-Alanine + L-Glutamine  (cytosol)
   Genes: BH_RS04085 or BH_RS02375 or BH_RS01005

128. aminopeptidase (rxn12633_c0), EC 3.4.13.18
   H2O + ala-L-asp-L <=> L-Alanine + L-Aspartate  (cytosol)
   Genes: BH_RS04085 or BH_RS02375 or BH_RS01005

129. aminopeptidase (rxn12642_c0), EC 3.4.13.18
   H2O + Ala-His <=> L-Alanine + L-Histidine  (cytosol)
   Genes: BH_RS04085 or BH_RS02375 or BH_RS01005

130. methionyl aminopeptidase (rxn12636_c0)
   H2O + H+ + met-L-ala-L <=> L-Alanine + L-Methionine  (cytosol)
   Genes: BH_RS04085 or BH_RS02375 or BH_RS01005

131. aminopeptidase (rxn12635_c0), EC 3.4.13.18
   H2O + Gly-Met <=> Glycine + L-Methionine  (cytosol)
   Genes: BH_RS04085 or BH_RS02375 or BH_RS01005

132. Gly-Leu aminopeptidase (rxn12845_c0), EC 3.4.11.2
   H2O + Gly-Leu <=> Glycine + L-Leucine  (cytosol)
   Genes: BH_RS04085 or BH_RS02375 or BH_RS01005

133. methionyl aminopeptidase (rxn12645_c0)
   H2O + gly-asn-L <=> Glycine + L-Asparagine  (cytosol)
   Genes: BH_RS04085 or BH_RS02375 or BH_RS01005

134. para-aminobenzoate synthetase component II (rxn11258_c0)
   L-Glutamine + Chorismate => Pyruvate + L-Glutamate + H+ + ABEE  (cytosol)

135. 2-Acetolactate pyruvate-lyase (carboxylating) (rxn02185_c0), EC 2.2.1.6
   TPP + ALCTT <=> Pyruvate + 2-Hydroxyethyl-ThPP  (cytosol)
   Genes: BH_RS05305

136. (S)-2-Aceto-2-hydroxybutanoate pyruvate-lyase (carboxylating) (rxn03194_c0), EC 2.2.1.6
   2-Oxobutyrate + 2-Hydroxyethyl-ThPP <=> TPP + 2-Aceto-2-hydroxybutanoate  (cytosol)
   Genes: BH_RS05305

137. NAD kinase (dTTP) (rxn10060_c0), EC 2.7.1.23
   NAD + TTP <=> NADP + H+ + dTDP  (cytosol)
   Genes: BH_RS03215

138. methionyl aminopeptidase (rxn12638_c0)
   H2O + gly-pro-L => Glycine + L-Proline  (cytosol)
   Genes: BH_RS04085 or BH_RS02375 or BH_RS01005

139. NCAIR synthetase and NCAIR mutase (rxn05229_c0)
   ATP + H2CO3 + AIR => ADP + Phosphate + H+ + 5'-Phosphoribosyl-4-carboxy-5-aminoimidazole  (cytosol)
   Genes: BH_RS07020 and BH_RS07015

140. 14-methyl-trans-pentadec-2-enoyl-ACP:NAD+ oxidoreductase (A-specific) (rxn05450_c0), EC 1.3.1.0
   NADH + H+ + 14-methyl-trans-pentadec-2-enoyl-ACP => NAD + 14-methyl-pentadecanoyl-ACP  (cytosol)
   Genes: BH_RS00615 and BH_RS02115

141. 4-amino-5-hydroxymethyl-2-methylpyrimidine synthetase (rxn09997_c0)
   H2O + AIR <=> 0.5 O2 + Phosphate + H+ + Glycolaldehyde + Toxopyrimidine  (cytosol)
   Genes: BH_RS02410

142. Acetyl-CoA:carbon-dioxide ligase (ADP-forming) (rxn06673_c0), EC 6.4.1.2
   Acetyl-CoA + Carboxybiotin-carboxyl-carrier protein => Malonyl-CoA + Holo-[carboxylase]  (cytosol)
   Genes: BH_RS08230 and BH_RS00180

143. 10-methyl-trans-undec-2-enoyl-ACP:NAD+ oxidoreductase (A-specific) (rxn05448_c0), EC 1.3.1.0
   NADH + H+ + 10-methyl-trans-undec-2-enoyl-ACP => NAD + 10-methyl-undecanoyl-ACP  (cytosol)
   Genes: BH_RS00615 and BH_RS02115

144. 10-methyl-undecanoyl-ACP:malonyl-[acyl-carrier-protein] C-acyltransferase (decarboxylating) (rxn05425_c0), EC 2.3.1.0
   Malonyl-acyl-carrierprotein- + 10-methyl-undecanoyl-ACP => CO2 + ACP + 12-methyl-3-oxo-tridecanoyl-ACP  (cytosol)
   Genes: BH_RS02650 and BH_RS03750 and BH_RS03655

145. 12-methyl-3-oxo-tridecanoyl-ACP:NADP+ oxidoreductase (rxn05426_c0), EC 1.1.1.0
   NADPH + H+ + 12-methyl-3-oxo-tridecanoyl-ACP <=> NADP + 12-methyl-3-hydroxy-tridecanoyl-ACP  (cytosol)
   Genes: BH_RS02640

146. 6-methyl-trans-hept-2-enoyl-ACP:NAD+ oxidoreductase (A-specific) (rxn05446_c0), EC 1.3.1.0
   NADH + H+ + 6-methyl-trans-hept-2-enoyl-ACP => NAD + 6-methyl-heptanoyl-ACP  (cytosol)
   Genes: BH_RS00615 and BH_RS02115

147. 6-methyl-heptanoyl-ACP:malonyl-[acyl-carrier-protein] C-acyltransferase (decarboxylating) (rxn05417_c0), EC 2.3.1.0
   Malonyl-acyl-carrierprotein- + 6-methyl-heptanoyl-ACP => CO2 + ACP + 8-methyl-3-oxo-nonanoyl-ACP  (cytosol)
   Genes: BH_RS02650 and BH_RS03750 and BH_RS03655

148. 8-methyl-3-oxo-nonanoyl-ACP:NADP+ oxidoreductase (rxn05418_c0), EC 1.1.1.0
   NADPH + H+ + 8-methyl-3-oxo-nonanoyl-ACP <=> NADP + 8-methyl-3-hydroxy-nonanoyl-ACP  (cytosol)
   Genes: BH_RS02640

149. guanylate kinase (GMP:dATP) (rxn09562_c0)
   H+ + dATP + GMP <=> GDP + dADP  (cytosol)
   Genes: BH_RS02660

150. RNA transcription (rxn13784_c0)
   => RNA transcription  (cytosol)
   Genes: BH_RS03025 and BH_RS02505 and BH_RS04995 and BH_RS07965 and BH_RS03030 and BH_RS05780 and BH_RS05585 and BH_RS06010

151. aldehyde dehydrogenase (aminoacetaldehyde, NAD) (rxn05735_c0)
   H2O + NAD + Aminoacetaldehyde => NADH + Glycine + 2 H+  (cytosol)
   Genes: BH_RS01865

152. aminopeptidase (rxn12643_c0), EC 3.4.13.18
   H2O + Ala-Leu => L-Alanine + L-Leucine  (cytosol)
   Genes: BH_RS04085 or BH_RS02375 or BH_RS01005

153. 2-octaprenyl-6-methoxyphenol hydroxylase (rxn12224_c0)
   O2 + 2-Octaprenyl-6-methoxyphenol => H2O + 2-Octaprenyl-6-methoxy-1,4-benzoquinone  (cytosol)
   Genes: BH_RS04180

154. Protein biosynthesis (rxn13782_c0)
   => Protein biosynthesis  (cytosol)
   Genes: BH_RS03835 and BH_RS04990 and BH_RS05055 and BH_RS04765 and BH_RS05120 and BH_RS00640 and BH_RS05050 and BH_RS05025 and BH_RS04015 and BH_RS05005 and BH_RS06660 and BH_RS00410 and BH_RS05105 and BH_RS03020 and BH_RS03015 and BH_RS07515 and BH_RS02610 and BH_RS08015 and BH_RS02030 and BH_RS07375 and BH_RS04105 and BH_RS07960 and BH_RS00565 and BH_RS04020 and BH_RS05000 and BH_RS05175 and BH_RS05020 and BH_RS02625 and BH_RS05080 and BH_RS05040 and BH_RS05075 and BH_RS05045 and BH_RS07035 and BH_RS05090 and BH_RS00675 and BH_RS05110 and BH_RS02620 and BH_RS08060 and BH_RS00400 and BH_RS05115 and BH_RS03830 and BH_RS03960 and BH_RS04970 and BH_RS05030 and BH_RS05100 and BH_RS05085 and BH_RS03170 and BH_RS02555 and BH_RS05060 and BH_RS07635 and BH_RS07740 and BH_RS03010 and BH_RS02035 and BH_RS04150 and BH_RS00405 and BH_RS04855 and BH_RS05065 and BH_RS05140 and BH_RS03085 and BH_RS06590 and BH_RS05095 and BH_RS00360 and BH_RS04245 and BH_RS02770 and BH_RS05070 and BH_RS00680 and BH_RS03765 and BH_RS02945 and BH_RS05135 and BH_RS01040 and BH_RS05035 and BH_RS05745 and BH_RS01275 and BH_RS06005 and BH_RS00395

155. 2-Acetolactate methylmutase (rxn02187_c0), EC 5.4.99.3
   ALCTT <=> 2-Oxo-3-hydroxyisovalerate  (cytosol)
   Genes: BH_RS05290

156. 3-Oxooctodecanoyl-ACP:malonyl-[acyl-carrier-protein] C-acyltransferase (decarboxylating) (rxn05460_c0), EC 2.3.1.0
   hexadecanoyl-acp + Malonyl-acyl-carrierprotein- => CO2 + ACP + 3-Oxooctodecanoyl-ACP  (cytosol)
   Genes: BH_RS02650 and BH_RS03750 and BH_RS03655

157. 3-Hydroxyoctodecanoyl-ACP:NADP+ oxidoreductase (rxn05461_c0), EC 1.1.1.0
   NADPH + H+ + 3-Oxooctodecanoyl-ACP <=> NADP + 3-Hydroxyoctodecanoyl-ACP  (cytosol)
   Genes: BH_RS02640

158. rxn04132 (rxn04132_c0)
   H2O + 5-Hydroxyisourate => CO2 + H+ + (R)-Allantoin  (cytosol)

159. 4-methyl-trans-pent-2-enoyl-ACP:NAD+ oxidoreductase (A-specific) (rxn05445_c0), EC 1.3.1.0
   NADH + H+ + 4-methyl-trans-pent-2-enoyl-ACP => NAD + 4-methyl-pentanoyl-ACP  (cytosol)
   Genes: BH_RS00615 and BH_RS02115

160. 4-methyl-pentanoyl-ACP:malonyl-[acyl-carrier-protein] C-acyltransferase (decarboxylating) (rxn05413_c0), EC 2.3.1.0
   Malonyl-acyl-carrierprotein- + 4-methyl-pentanoyl-ACP => CO2 + ACP + 6-methyl-3-oxo-heptanoyl-ACP  (cytosol)
   Genes: BH_RS02650 and BH_RS03750 and BH_RS03655

161. 6-methyl-3-oxo-heptanoyl-ACP:NADP+ oxidoreductase (rxn05414_c0), EC 1.1.1.0
   NADPH + H+ + 6-methyl-3-oxo-heptanoyl-ACP <=> NADP + 6-methyl-3-hydroxy-heptanoyl-ACP  (cytosol)
   Genes: BH_RS02640

162. 12-methyl-trans-tridec-2-enoyl-ACP:NAD+ oxidoreductase (A-specific) (rxn05449_c0), EC 1.3.1.0
   NADH + H+ + 12-methyl-trans-tridec-2-enoyl-ACP => NAD + 12-methyl-tridecanoyl-ACP  (cytosol)
   Genes: BH_RS00615 and BH_RS02115

163. 12-methyl-tridecanoyl-ACP:malonyl-[acyl-carrier-protein] C-acyltransferase (decarboxylating) (rxn05429_c0), EC 2.3.1.0
   Malonyl-acyl-carrierprotein- + 12-methyl-tridecanoyl-ACP => CO2 + ACP + 14-methyl-3-oxo-pentadecanoyl-ACP  (cytosol)
   Genes: BH_RS02650 and BH_RS03750 and BH_RS03655

164. 14-methyl-3-oxo-pentadecanoyl-ACP:NADP+ oxidoreductase (rxn05430_c0), EC 1.1.1.0
   NADPH + H+ + 14-methyl-3-oxo-pentadecanoyl-ACP <=> NADP + 14-methyl-3-hydroxy-pentadecanoyl-ACP  (cytosol)
   Genes: BH_RS02640

165. Glycerone phosphate phosphohydrolase (alkaline optimum) (rxn00743_c0), EC 3.1.3.1, 3.1.3.2
   H2O + Glycerone-phosphate => Phosphate + Glycerone  (cytosol)
   Genes: BH_RS01400

166. glycerol-3-phosphate: acyl-coa acyltransferase (16:0) (rxn10202_c0), EC 2.3.1.15
   H+ + Glycerol-3-phosphate + Palmitoyl-CoA => CoA + 1-hexadecanoyl-sn-glycerol 3-phosphate  (cytosol)
   Genes: BH_RS03990 and BH_RS03745

167. palmitoyl-1-acylglycerol-3-phosphate O-acyltransferase (rxn10211_c0), EC 2.3.1.51
   Palmitoyl-CoA + 1-hexadecanoyl-sn-glycerol 3-phosphate => CoA + 1,2-dihexadecanoyl-sn-glycerol 3-phosphate  (cytosol)
   Genes: BH_RS08205

168. D-glucose-6-phosphate aldose-ketose-isomerase (rxn00558_c0), EC 5.3.1.9
   D-glucose-6-phosphate <=> D-fructose-6-phosphate  (cytosol)
   Genes: BH_RS00665

169. Dihydrolipoamide:NAD+ oxidoreductase (rxn01241_c0), EC 1.8.1.4
   NAD + Dihydrolipoamide <=> NADH + H+ + Lipoamide  (cytosol)
   Genes: BH_RS08310 or BH_RS02860

170. 8-methyl-trans-non-2-enoyl-ACP:NAD+ oxidoreductase (A-specific) (rxn05447_c0), EC 1.3.1.0
   NADH + H+ + 8-methyl-trans-non-2-enoyl-ACP => NAD + 8-methyl-nonanoyl-ACP  (cytosol)
   Genes: BH_RS00615 and BH_RS02115

171. 8-methyl-nonanoyl-ACP:malonyl-[acyl-carrier-protein] C-acyltransferase (decarboxylating) (rxn05421_c0), EC 2.3.1.0
   Malonyl-acyl-carrierprotein- + 8-methyl-nonanoyl-ACP => CO2 + ACP + 10-methyl-3-oxo-undecanoyl-ACP  (cytosol)
   Genes: BH_RS02650 and BH_RS03750 and BH_RS03655

172. 10-methyl-3-oxo-undecanoyl-ACP:NADP+ oxidoreductase (rxn05422_c0), EC 1.1.1.0
   NADPH + H+ + 10-methyl-3-oxo-undecanoyl-ACP <=> NADP + 10-methyl-3-hydroxy-undecanoyl-ACP  (cytosol)
   Genes: BH_RS02640

173. rxn04133 (rxn04133_c0)
   H2O + 5-Hydroxyisourate => CO2 + H+ + Allantoin  (cytosol)

174. trans-Octodec-2-enoyl-ACP:NAD+ oxidoreductase (A-specific) (rxn05464_c0), EC 1.3.1.0
   NADH + H+ + trans-Octodec-2-enoyl-ACP => NAD + Octodecanoyl-ACP  (cytosol)
   Genes: BH_RS00615 and BH_RS02115

175. menaquinone biosynthesis protein-related (rxn04675_c0), EC 2.5.1.64, 4.1.1.71, 4.1.3.-
   2-Oxoglutarate + H+ + Isochorismate => CO2 + Pyruvate + SHCHC  (cytosol)

176. rxn12008 (rxn12008_c0), EC 2.5.1.-
   Isopentenyldiphosphate + all-trans-Heptaprenyl diphosphate => PPi + H+ + Farnesylfarnesylgeraniol  (cytosol)

177. rxn00050 (rxn00050_c0), EC 1.14.13.-
   2 Hydantoin-propionate => O2 + 2 H+ + 2 4-Imidazolone-5-propanoate  (cytosol)

178. Adenosine 3',5'-bisphosphate 3'-phosphohydrolase (rxn00137_c0), EC 3.1.3.7
   H2O + Adenosine 3-5-bisphosphate => Phosphate + AMP  (cytosol)

179. S-Adenosyl-L-methionine:tRNA (uracil-5-)-methyltransferase (rxn11951_c0), EC 2.1.1.35
   S-Adenosyl-homocysteine + H+ + tRNA TpsiC => S-Adenosyl-L-methionine + tRNA UpsiC  (cytosol)

180. Spermidine synthase (rxn13085_c0)
   S-Adenosyl-L-methionine + Putrescine => CO2 + 5-Methylthioadenosine + Spermidine  (cytosol)

181. S-Adenosyl-L-methionine hydrolase (rxn00125_c0), EC 3.3.1.2
   H+ + 5-Methylthioadenosine + L-Homoserine => H2O + S-Adenosyl-L-methionine  (cytosol)

182. 5,10-Methylenetetrahydrofolate:tRNA-UpsiC (uracil-5-)-methyltransferase (rxn06459_c0), EC 2.1.1.74
   5-10-Methylenetetrahydrofolate + FADH2 + tRNA UpsiC => FAD + H+ + Tetrahydrofolate + tRNA TpsiC  (cytosol)